Exchange and demand reactions in Pseudomonas aeruginosa UCBPP-PA14
Subsystem of aerobic_state (tracykuper/mimics), a genome-scale metabolic model of Pseudomonas aeruginosa UCBPP-PA14. It holds 5 reactions.

Boundary reactions, default, leaves the system: Formate; Glycolaldehyde; Ethanol; Glutarate; Biomass.